One subsystem of AGORA2 Cutibacterium acnes J139, a genome-scale metabolic model of Cutibacterium acnes J139, version 2.01: 6 reactions and 7 genes.

- alpha-L-Fucoside + H2O <-> L-fucose + alcohol in the cytosol. alpha-L-fucoside fucohydrolase, encoded by HMPREF9206_RS10250.
- beta-D-Mannoside + H2O <-> D-Mannose + ROH in the cytosol. beta-D-mannoside mannohydrolase, encoded by HMPREF9206_RS05710 or WP_002513684.1.
- D-Glucoside + H2O <-> D-glucose + ROH in the cytosol. D-Glucoside glucohydrolase (EC 3.2.1.20, 3.2.1.22), encoded by HMPREF9206_RS05710 or WP_002513684.1.
- D-galactopyranose 1-phosphate + H2O <-> L-Galactose + phosphate in the cytosol. beta-L-galactose-1-phosphate phosphohydrolase, encoded by WP_023269140.1.
- D-Fuconate <-> 2-Dehydro-3-deoxy-D-fuconate + H2O in the cytosol. D-Fuconate hydro-lyase, encoded by WP_002512658.1.
- ganglioside GM1 + H2O <-> N-Acetyl-D-galactosaminyl-1,4-beta-N-acetylneuraminyl-2,3-alpha-D- galactosyl-1,4-beta-D-glucosylceramide + D-Galactose in the cytosol. D-Galactosyl-N-acetyl-D-galactosaminyl-(N-acetylneuraminyl)-D- galactosyl-D-glucosylceramide galactohydrolase, encoded by HMPREF9206_RS01320 or WP_002514700.1.

Genes: HMPREF9206_RS10250, HMPREF9206_RS05710, WP_002513684.1, WP_023269140.1, WP_002512658.1, HMPREF9206_RS01320, WP_002514700.1

Subsystem: N-glycan degradation